Model Exported from COBRA Toolbox (hongzhonglu/yeast_GEM_multi_omics_analysis): Beta-alanine metabolism
Organism: Saccharomyces cerevisiae S288C
4 reactions and 3 genes.

1. aldehyde dehydrogenase (3-aminopropanal, NAD)
   3-aminopropanal + H2O + NAD => beta-alanine + 2 H+ + NADH  (cytoplasm)
   Genes: HFD1 or ALD3 or ALD2

2. beta-alanine:2-oxoglutarate aminotransferase
   2-oxoglutarate + beta-alanine <=> L-glutamate + 3-oxopropanoate  (cytoplasm)
   Note: metabolites observed in metabolomics data (PR #156)

3. 3-Oxopropanoate:NAD+ oxidoreductase (decarboxylating, CoA-acetylating)
   coenzyme A + NAD + 3-oxopropanoate => acetyl-CoA + carbon dioxide + NADH  (cytoplasm)
   Note: metabolites observed in metabolomics data (PR #156)

4. 3-Oxopropanoate:NADP+ oxidoreductase (decarboxylating, CoA-acetylating)
   coenzyme A + NADP(+) + 3-oxopropanoate => acetyl-CoA + carbon dioxide + NADPH  (cytoplasm)
   Note: metabolites observed in metabolomics data (PR #156)

Genes: HFD1, ALD3, ALD2